Pathway: Metabolic pathways - Paraconexibacter sp. AEG42_29 (part 5 of 6)
KEGG pathway parq01100
Organism: Paraconexibacter sp. AEG42_29 (Prokaryotes > Bacteria > Actinomycetota > Paraconexibacter)
Derived from the reference map by orthology, which does not show that the pathway is active here.
Only part of this genome's gene assignments is listed here.

Further reactions:
Glyoxylate <=> Glycolate. Glycolate + Acceptor <=> Glyoxylate + Reduced acceptor (R00476, EC 1.1.99.14). Catalysed by glycolate dehydrogenase FAD-linked subunit: DSM112329_00394, DSM112329_05175.
L-Serine + Glyoxylate <=> Glycine + Hydroxypyruvate. L-Serine + Pyruvate <=> Hydroxypyruvate + L-Alanine (R00585, EC 2.6.1.51). Catalysed by alanine-glyoxylate transaminase / serine-glyoxylate transaminase / serine-pyruvate transaminase: pucG.
Glycine <=> L-2-Amino-3-oxobutanoic acid. Acetyl-CoA + Glycine <=> CoA + L-2-Amino-3-oxobutanoic acid (R00371, EC 2.3.1.29). Catalysed by glycine C-acetyltransferase: bioF_1 (DSM112329_01403).
Glycine <=> L-Threonine. L-Threonine <=> Glycine + Acetaldehyde (R00751, EC 4.1.2.48). Catalysed by threonine aldolase: ltaE (DSM112329_01024).
Acetate <=> Acetyl adenylate. ATP + Acetate <=> Diphosphate + Acetyl adenylate (R00316, EC 6.2.1.1). Catalysed by acetyl-CoA synthetase: acsA_1, acsA_2, acsA_3, acsA_5.
Acetyl adenylate <=> Acetyl-CoA. Acetyl adenylate + CoA <=> AMP + Acetyl-CoA (R00236, EC 6.2.1.1). Catalysed by acetyl-CoA synthetase: acsA_1, acsA_2, acsA_3, acsA_5.
Acetaldehyde <=> Acetate. Acetaldehyde + NAD+ + H2O <=> Acetate + NADH + H+ (R00710, EC 1.2.1.3). Catalysed by aldehyde dehydrogenase (NAD+): ald_2.
Pyruvate <=> Acetyl-CoA. Pyruvate + CoA + NAD+ <=> Acetyl-CoA + CO2 + NADH + H+ (R00209, EC 1.2.1.104). Catalysed by pyruvate dehydrogenase E1 component: aceE_1 (DSM112329_01233), aceE_2 (DSM112329_03652); pyruvate dehydrogenase E2 component (dihydrolipoyllysine-residue acetyltransferase): sucB (DSM112329_00221).
D-Alanine <=> D-Alanyl-D-alanine. ATP + 2 D-Alanine <=> ADP + Orthophosphate + D-Alanyl-D-alanine (R01150, EC 6.3.2.4). Catalysed by D-alanine-D-alanine ligase: ddl_1 (DSM112329_00019).
Pyruvate <=> Mercaptopyruvate. Mercaptopyruvate + Thioredoxin <=> Hydrogen sulfide + Pyruvate + Thioredoxin disulfide (R03105, EC 2.8.1.2). Catalysed by thiosulfate/3-mercaptopyruvate sulfurtransferase: sseB (DSM112329_00965).
Phosphoenolpyruvate <=> Pyruvate. Nucleoside triphosphate + Pyruvate <=> NDP + Phosphoenolpyruvate (R02320, EC 2.7.1.40). Catalysed by pyruvate kinase: pyk.
Phosphoenolpyruvate <=> Enolpyruvoyl-2-diphospho-5'-guanosine. Phosphoenolpyruvate + GTP <=> Enolpyruvoyl-2-diphospho-5'-guanosine + Diphosphate (R12646, EC 2.7.7.105). Catalysed by 2-phospho-L-lactate/phosphoenolpyruvate guanylyltransferase: fbiD.
Enolpyruvoyl-2-diphospho-5'-guanosine <=> Dehydro coenzyme F420-0. Enolpyruvoyl-2-diphospho-5'-guanosine + 7,8-Didemethyl-8-hydroxy-5-deazariboflavin <=> GMP + Dehydro coenzyme F420-0 (R12648, EC 2.7.8.28). Catalysed by LPPG:FO 2-phospho-L-lactate transferase: fbiA.
Oxaloacetate <=> L-Aspartate. L-Aspartate + H2O + Oxygen <=> Oxaloacetate + Ammonia + Hydrogen peroxide (R00357, EC 1.4.3.16). Catalysed by L-aspartate oxidase: nadB.
2-Oxoglutarate <=> Succinyl-CoA. 2-Oxoglutarate + CoA + NAD+ <=> Succinyl-CoA + CO2 + NADH + H+ (R08549, EC 1.2.1.105). Catalysed by multifunctional 2-oxoglutarate metabolism enzyme: odhA.
D-Glutamate <=> D-Glutamine. D-Glutamine + H2O <=> D-Glutamate + Ammonia (R01579, EC 3.5.1.2). Catalysed by phosphoribosylformylglycinamidine synthase subunit PurQ / glutaminase: purQ.
2-Hydroxy-2,4-pentadienoate <=> 2-Hydroxy-6-oxoocta-2,4,7-trienoate. 2-Hydroxy-6-oxoocta-2,4,7-trienoate + H2O <=> 2-Hydroxy-2,4-pentadienoate + Acrylic acid (R05362, EC 3.7.1.9). Catalysed by 2-hydroxymuconate-semialdehyde hydrolase: todF.
2-Hydroxy-6-oxoocta-2,4,7-trienoate <=> 3-Vinylcatechol. 3-Vinylcatechol + Oxygen <=> 2-Hydroxy-6-oxoocta-2,4,7-trienoate (R05404, EC 1.13.11.2). Catalysed by catechol 2,3-dioxygenase: bphC_1; catechol 2,3-dioxygenase: catE_1, catE_2.
2-Methylpropanoyl-CoA <=> 2-Methylprop-2-enoyl-CoA. 2-Methylpropanoyl-CoA + Acceptor <=> 2-Methylprop-2-enoyl-CoA + Reduced acceptor (R02661, EC 1.3.8.1, 1.3.8.5). Catalysed by butyryl-CoA dehydrogenase: acdA_2, acdA_3, acdA_6; short-chain 2-methylacyl-CoA dehydrogenase: mmgC_3 (DSM112329_01167).
2-Methylprop-2-enoyl-CoA <=> (S)-3-Hydroxyisobutyryl-CoA. 2-Methylprop-2-enoyl-CoA + H2O <=> (S)-3-Hydroxyisobutyryl-CoA (R04224, EC 4.2.1.17). Catalysed by 3-hydroxyacyl-CoA dehydrogenase / enoyl-CoA hydratase / 3-hydroxybutyryl-CoA epimerase: fadJ_1.
(S)-Methylmalonate semialdehyde <=> Propanoyl-CoA. (S)-Methylmalonate semialdehyde + CoA + NAD+ <=> Propanoyl-CoA + CO2 + NADH + H+ (R00935, EC 1.2.1.27). Catalysed by malonate-semialdehyde dehydrogenase (acetylating) / methylmalonate-semialdehyde dehydrogenase: bauC.
(S)-Methylmalonate semialdehyde <=> Methylmalonate. (S)-Methylmalonate semialdehyde + NAD+ + H2O <=> Methylmalonate + NADH + H+ (R03869, EC 1.2.1.3). Catalysed by aldehyde dehydrogenase (NAD+): ald_2.
2-Phenylacetamide <=> Phenylacetic acid. 2-Phenylacetamide + H2O <=> Phenylacetic acid + Ammonia (R02540, EC 3.5.1.4). Catalysed by amidase: amiA2 (DSM112329_01334), amiB2 (DSM112329_01806), nylA_1 (DSM112329_04854), nylA_2 (DSM112329_05197).
Phenylacetic acid <=> Phenylacetaldehyde. Phenylacetaldehyde + NAD+ + H2O <=> Phenylacetic acid + NADH + H+ (R02536, EC 1.2.1.39). Catalysed by phenylacetaldehyde dehydrogenase: styD_2 (DSM112329_04814).
L-Phenylalanine <=> 2-Phenylacetamide. L-Phenylalanine + Oxygen <=> 2-Phenylacetamide + CO2 (R00698, EC 1.11.1.21). Catalysed by catalase-peroxidase: katG (DSM112329_04165).
(S)-4-Hydroxymandelate <=> 4-Hydroxyphenylglyoxylate. (S)-4-Hydroxymandelate + Oxygen <=> 4-Hydroxyphenylglyoxylate + Hydrogen peroxide (R06633, EC 1.1.3.46). Catalysed by 4-hydroxymandelate oxidase: hmo_1 (DSM112329_02437), hmo_2 (DSM112329_04372).
4-Hydroxyphenylacetaldehyde <=> 4-Hydroxyphenylacetate. 4-Hydroxyphenylacetaldehyde + NAD+ + H2O <=> 4-Hydroxyphenylacetate + NADH + H+ (R02695, EC 1.2.1.39). Catalysed by phenylacetaldehyde dehydrogenase: styD_2.
4-Coumaryl alcohol <=> p-Hydroxyphenyl lignin (R04007, EC 1.11.1.21). Catalysed by catalase-peroxidase: katG.
Coniferyl alcohol <=> Guaiacyl lignin (R02596, EC 1.11.1.21). Catalysed by catalase-peroxidase: katG.
Sinapyl alcohol <=> Syringyl lignin (R03919, EC 1.11.1.21). Catalysed by catalase-peroxidase: katG.
Itaconate <=> Itaconyl-CoA. ATP + Itaconate + CoA <=> ADP + Orthophosphate + Itaconyl-CoA (R02404, EC 6.2.1.5). Catalysed by succinyl-CoA synthetase alpha subunit: sucD_1, sucD_2; succinyl-CoA synthetase beta subunit: sucC_1, sucC_2.
D-Fructose 6-phosphate <=> D-Fructose 1,6-bisphosphate. Diphosphate + D-Fructose 6-phosphate <=> Orthophosphate + D-Fructose 1,6-bisphosphate (R00764, EC 2.7.1.90). Catalysed by ATP-dependent phosphofructokinase / diphosphate-dependent phosphofructokinase: pfp.
GTP <=> Guanosine 3'-diphosphate 5'-triphosphate. ATP + GTP <=> AMP + Guanosine 3'-diphosphate 5'-triphosphate (R00429, EC 2.7.6.5). Catalysed by GTP diphosphokinase / guanosine-3',5'-bis(diphosphate) 3'-diphosphatase: relA (DSM112329_02662).
Guanosine 3',5'-bis(diphosphate) <=> GDP. Guanosine 3',5'-bis(diphosphate) + H2O <=> GDP + Diphosphate (R00336, EC 3.1.7.2). Catalysed by GTP diphosphokinase / guanosine-3',5'-bis(diphosphate) 3'-diphosphatase: relA.
GDP <=> GTP. GTP + Pyruvate <=> GDP + Phosphoenolpyruvate (R00430, EC 2.7.1.40). Catalysed by pyruvate kinase: pyk.
GTP <=> 3',5'-Cyclic GMP. GTP <=> 3',5'-Cyclic GMP + Diphosphate (R00434, EC 4.6.1.1). Catalysed by adenylate cyclase: DSM112329_01256, DSM112329_02693, DSM112329_04305.
Guanine <=> GMP. GMP + Diphosphate <=> Guanine + 5-Phospho-alpha-D-ribose 1-diphosphate (R01229, EC 2.4.2.8). Catalysed by hypoxanthine phosphoribosyltransferase: hpt (DSM112329_01572).
Xanthine <=> Xanthosine 5'-phosphate. Xanthosine 5'-phosphate + Diphosphate <=> Xanthine + 5-Phospho-alpha-D-ribose 1-diphosphate (R02142, EC 2.4.2.8). Catalysed by hypoxanthine phosphoribosyltransferase: hpt.
Xanthosine 5'-phosphate <=> Xanthosine. Xanthosine 5'-phosphate + H2O <=> Xanthosine + Orthophosphate (R02719, EC 3.1.3.5). Catalysed by 5'/3'-nucleotidase: surE.
Xanthosine <=> Xanthine. Xanthosine + Orthophosphate <=> Xanthine + alpha-D-Ribose 1-phosphate (R02297, EC 2.4.2.1). Catalysed by purine-nucleoside phosphorylase: xapA; purine-nucleoside phosphorylase: deoD.
Deoxyguanosine <=> dGMP. dGMP + H2O <=> Deoxyguanosine + Orthophosphate (R01968, EC 3.1.3.5). Catalysed by 5'/3'-nucleotidase: surE.
Deoxyguanosine <=> Guanine. Deoxyguanosine + Orthophosphate <=> Guanine + 2-Deoxy-D-ribose 1-phosphate (R01969, EC 2.4.2.1). Catalysed by purine-nucleoside phosphorylase: xapA; purine-nucleoside phosphorylase: deoD.
GTP <=> 7,8-Dihydroneopterin 2',3'-cyclic phosphate. GTP + H2O <=> 7,8-Dihydroneopterin 2',3'-cyclic phosphate + Formate + Diphosphate (R10348, EC 3.5.4.39). Catalysed by GTP cyclohydrolase IV: folE2 (DSM112329_01073).
Tetrahydrofolate <=> 10-Formyltetrahydrofolate. 10-Formyltetrahydrofolate + H2O <=> Formate + Tetrahydrofolate (R00944, EC 3.5.1.10). Catalysed by formyltetrahydrofolate deformylase: purU (DSM112329_03102).
Tetrahydrofolate <=> Folinic acid. Folinic acid + L-Glutamate <=> Tetrahydrofolate + N-Formyl-L-glutamate (R03189, EC 2.1.2.5). Catalysed by glutamate formiminotransferase / 5-formyltetrahydrofolate cyclo-ligase: DSM112329_03124.
Folinic acid <=> 5,10-Methenyltetrahydrofolate. ATP + Folinic acid + H+ <=> ADP + Orthophosphate + 5,10-Methenyltetrahydrofolate (R02301, EC 6.3.3.2). Catalysed by glutamate formiminotransferase / 5-formyltetrahydrofolate cyclo-ligase: DSM112329_03124.
Tetrahydrofolate <=> 10-Formyltetrahydrofolate. L-Methionyl-tRNA + 10-Formyltetrahydrofolate <=> Tetrahydrofolate + N-Formylmethionyl-tRNA (R03940, EC 2.1.2.9). Catalysed by methionyl-tRNA formyltransferase: fmt (DSM112329_02206).
Thiosulfate <=> Sulfite. Thiosulfate + Cyanide ion <=> Sulfite + Thiocyanate (R01931, EC 2.8.1.1). Catalysed by thiosulfate/3-mercaptopyruvate sulfurtransferase: sseB.
Adenosine <=> Adenine. Adenosine + Orthophosphate <=> Adenine + alpha-D-Ribose 1-phosphate (R01561, EC 2.4.2.1). Catalysed by purine-nucleoside phosphorylase: xapA; purine-nucleoside phosphorylase: deoD; purine-nucleoside/S-methyl-5'-thioadenosine phosphorylase / adenosine deaminase: yfiH.
AMP <=> Adenine. AMP + Diphosphate <=> Adenine + 5-Phospho-alpha-D-ribose 1-diphosphate (R00190, EC 2.4.2.7). Catalysed by adenine phosphoribosyltransferase: apt (DSM112329_02447).
ATP <=> 3',5'-Cyclic AMP. ATP <=> 3',5'-Cyclic AMP + Diphosphate (R00089, EC 4.6.1.1). Catalysed by adenylate cyclase: DSM112329_01256, DSM112329_02693, DSM112329_04305.
3',5'-Cyclic AMP <=> AMP. 3',5'-Cyclic AMP + H2O <=> AMP (R00191, EC 3.1.4.53). Catalysed by 3',5'-cyclic-AMP phosphodiesterase: cpdA_3 (DSM112329_01430).
dATP <=> dADP. dATP + Pyruvate <=> dADP + Phosphoenolpyruvate (R01138, EC 2.7.1.40). Catalysed by pyruvate kinase: pyk.
dADP <=> dAMP. ATP + dAMP <=> ADP + dADP (R01547, EC 2.7.4.3). Catalysed by adenylate kinase: adk.
dAMP <=> Deoxyadenosine. dAMP + H2O <=> Deoxyadenosine + Orthophosphate (R02088, EC 3.1.3.5). Catalysed by 5'/3'-nucleotidase: surE.
Deoxyadenosine <=> Deoxyinosine. Deoxyadenosine + H2O <=> Deoxyinosine + Ammonia (R02556, EC 3.5.4.4). Catalysed by adenosine deaminase: DSM112329_01567.
Deoxyadenosine <=> Adenine. Deoxyadenosine + Orthophosphate <=> Adenine + 2-Deoxy-D-ribose 1-phosphate (R02557, EC 2.4.2.1). Catalysed by purine-nucleoside phosphorylase: xapA; purine-nucleoside phosphorylase: deoD.
Methanesulfonic acid <=> Sulfite. Methanesulfonic acid + Reduced FMN + Oxygen <=> FMN + Sulfite + H2O + Formaldehyde (R10206, EC 1.14.14.34, 1.14.14.5). Catalysed by alkanesulfonate monooxygenase: ssuD_1 (DSM112329_01153).
Cob(I)yrinate a,c diamide <=> Adenosyl cobyrinate a,c diamide. Cob(I)yrinate a,c diamide + ATP <=> Adenosyl cobyrinate a,c diamide + Triphosphate (R05220, EC 2.5.1.17). Catalysed by cob(I)alamin adenosyltransferase: cobO.
1-(5'-Phosphoribosyl)-5-amino-4-imidazolecarboxamide <=> 5-Amino-4-imidazolecarboxyamide. 1-(5'-Phosphoribosyl)-5-amino-4-imidazolecarboxamide + Diphosphate <=> 5-Amino-4-imidazolecarboxyamide + 5-Phospho-alpha-D-ribose 1-diphosphate (R04378, EC 2.4.2.7). Catalysed by adenine phosphoribosyltransferase: apt.
Hypoxanthine <=> Deoxyinosine. Deoxyinosine + Orthophosphate <=> Hypoxanthine + 2-Deoxy-D-ribose 1-phosphate (R02748, EC 2.4.2.1). Catalysed by purine-nucleoside phosphorylase: xapA; purine-nucleoside phosphorylase: deoD.
IMP <=> Hypoxanthine. IMP + Diphosphate <=> Hypoxanthine + 5-Phospho-alpha-D-ribose 1-diphosphate (R01132, EC 2.4.2.8). Catalysed by hypoxanthine phosphoribosyltransferase: hpt.
Dimethylallyl diphosphate <=> tRNA containing 6-isopentenyladenosine. Dimethylallyl diphosphate + tRNA adenine <=> Diphosphate + tRNA containing 6-isopentenyladenosine (R01122, EC 2.5.1.75). Catalysed by tRNA dimethylallyltransferase: miaA (DSM112329_02587).
3-Methyl-2-oxobutanoic acid <=> L-Valine. L-Valine + H2O + NAD+ <=> 3-Methyl-2-oxobutanoic acid + Ammonia + NADH + H+ (R01434, EC 1.4.1.9). Catalysed by leucine dehydrogenase: ldh (DSM112329_01380).
(S)-3-Methyl-2-oxopentanoic acid <=> L-Isoleucine. L-Isoleucine + NAD+ + H2O <=> (S)-3-Methyl-2-oxopentanoic acid + Ammonia + NADH + H+ (R02196, EC 1.4.1.9). Catalysed by leucine dehydrogenase: ldh.
alpha-D-Glucose <=> D-Fructose (R00878, EC 5.3.1.5). Catalysed by xylose isomerase: xylA (DSM112329_02519).
D-Fructose <=> D-Fructose 6-phosphate. ATP + D-Fructose <=> ADP + D-Fructose 6-phosphate (R00760, EC 2.7.1.4). Catalysed by fructokinase: scrK (DSM112329_00252).
D-Fructose 1-phosphate <=> Glycerone phosphate. D-Fructose 1-phosphate <=> Glycerone phosphate + D-Glyceraldehyde (R02568, EC 4.1.2.13). Catalysed by fructose-bisphosphate aldolase, class I: fbaB.
D-Fructose 1-phosphate <=> D-Fructose 1,6-bisphosphate. ATP + D-Fructose 1-phosphate <=> ADP + D-Fructose 1,6-bisphosphate (R13203, EC 2.7.1.56). Catalysed by 1-phosphofructokinase: lacC (DSM112329_03485).
beta-D-Glucose <=> beta-D-Glucose 6-phosphate. ATP + beta-D-Glucose <=> ADP + beta-D-Glucose 6-phosphate (R01600, EC 2.7.1.2). Catalysed by glucokinase: nanK, glkA_1, glkA_2.
CTP <=> CMP. CTP + H2O <=> CMP + Diphosphate (R00515, EC 3.6.1.-). Catalysed by nucleoside triphosphate pyrophosphatase: maf (DSM112329_03277).
CMP <=> Cytidine. CMP + H2O <=> Cytidine + Orthophosphate (R00511, EC 3.1.3.5). Catalysed by 5'/3'-nucleotidase: surE.
Uracil <=> Pseudouridine 5'-phosphate. Uracil + D-Ribose 5-phosphate <=> Pseudouridine 5'-phosphate + H2O (R01055, EC 4.2.1.70). Catalysed by pseudouridylate synthase: psuG (DSM112329_01352).
CDP <=> CMP. ATP + CMP <=> ADP + CDP (R00512, EC 2.7.4.25). Catalysed by CMP/dCMP kinase: cmk (DSM112329_02198).
dUDP <=> dUMP. ATP + dUMP <=> ADP + dUDP (R02098, EC 2.7.4.9). Catalysed by dTMP kinase: tmk.
(S)-5-Amino-3-oxohexanoic acid <=> L-3-Aminobutyryl-CoA. (S)-5-Amino-3-oxohexanoic acid + Acetyl-CoA <=> L-3-Aminobutyryl-CoA + Acetoacetate (R10564, EC 2.3.1.247). Catalysed by 3-keto-5-aminohexanoate cleavage enzyme: kce (DSM112329_01437).
D-Proline <=> 1-Pyrroline-2-carboxylate. D-Proline + Oxygen <=> 1-Pyrroline-2-carboxylate + Hydrogen peroxide (R02894, EC 1.4.3.3). Catalysed by D-amino-acid oxidase: aao.
L-Serine <=> 5,10-Methylenetetrahydromethanopterin. L-Serine + 5,6,7,8-Tetrahydromethanopterin <=> 5,10-Methylenetetrahydromethanopterin + Glycine + H2O (R09099, EC 2.1.2.1). Catalysed by glycine hydroxymethyltransferase: glyA1.
D-Glycerate <=> 2-Hydroxy-3-oxopropanoate. D-Glycerate + NAD+ <=> 2-Hydroxy-3-oxopropanoate + NADH + H+ (R01745, EC 1.1.1.60). Catalysed by 2-hydroxy-3-oxopropionate reductase: garR (DSM112329_03507).
D-Glycerate <=> 2-Hydroxy-3-oxopropanoate. D-Glycerate + NADP+ <=> 2-Hydroxy-3-oxopropanoate + NADPH + H+ (R01747, EC 1.1.1.60). Catalysed by 2-hydroxy-3-oxopropionate reductase: garR.
Chitobiose <=> N-Acetyl-D-glucosamine. Chitobiose + H2O <=> 2 N-Acetyl-D-glucosamine (R00022, EC 3.2.1.52). Catalysed by beta-N-acetylhexosaminidase: nagZ_1 (DSM112329_04401), nagZ_2 (DSM112329_04457).
Heme <=> Heme O. Heme + H2O + trans,trans-Farnesyl diphosphate <=> Heme O + Diphosphate (R07411, EC 2.5.1.141). Catalysed by heme o synthase: ctaB (DSM112329_03449).
Heme O <=> Heme A. Heme O + H2O + 2 Acceptor <=> Heme A + 2 Reduced acceptor (R07412, EC 1.17.99.9). Catalysed by heme a synthase: ctaA (DSM112329_04884).
Hydroxyproline <=> L-1-Pyrroline-3-hydroxy-5-carboxylate. Hydroxyproline + NAD+ <=> L-1-Pyrroline-3-hydroxy-5-carboxylate + NADH + H+ (R03291, EC 1.5.1.2). Catalysed by pyrroline-5-carboxylate reductase: proC.
Hydroxyproline <=> L-1-Pyrroline-3-hydroxy-5-carboxylate. Hydroxyproline + NADP+ <=> L-1-Pyrroline-3-hydroxy-5-carboxylate + NADPH + H+ (R03293, EC 1.5.1.2). Catalysed by pyrroline-5-carboxylate reductase: proC.
alpha-D-Ribose 1-phosphate <=> D-Ribose 5-phosphate (R01057, EC 5.4.2.7). Catalysed by phosphopentomutase: deoB (DSM112329_03043).
UMP <=> UTP. UTP + H2O <=> UMP + Diphosphate (R00662, EC 3.6.1.-). Catalysed by nucleoside triphosphate pyrophosphatase: maf.
UMP <=> Uridine. UMP + H2O <=> Uridine + Orthophosphate (R00963, EC 3.1.3.5). Catalysed by 5'/3'-nucleotidase: surE.
UMP <=> Uracil. UMP + Diphosphate <=> Uracil + 5-Phospho-alpha-D-ribose 1-diphosphate (R00966, EC 2.4.2.9). Catalysed by uracil phosphoribosyltransferase: upp (DSM112329_01562); pyrimidine operon attenuation protein / uracil phosphoribosyltransferase: pyrR (DSM112329_02638).
Riboflavin <=> FMN. FMN + H2O <=> Riboflavin + Orthophosphate (R00548, EC 3.1.3.102). Catalysed by FMN hydrolase / 5-amino-6-(5-phospho-D-ribitylamino)uracil phosphatase: yigB.
Thiamin diphosphate <=> Thiamin monophosphate. Thiamin diphosphate + H2O <=> Thiamin monophosphate + Orthophosphate (R00615, EC 3.6.1.-). Catalysed by ribosome biogenesis GTPase / thiamine phosphate phosphatase: rsgA_1.
Thiamin diphosphate <=> Thiamin triphosphate. Thiamin diphosphate + ADP <=> Thiamin triphosphate + AMP (R11319, EC 2.7.4.3). Catalysed by adenylate kinase: adk.
Inositol 1-phosphate <=> myo-Inositol. Inositol 1-phosphate + H2O <=> myo-Inositol + Orthophosphate (R01185, EC 3.1.3.25). Catalysed by myo-inositol-1(or 4)-monophosphatase: suhB_1, suhB_2, cysQ.
Triacylated phosphatidyl-myo-inositol dimannoside <=> Triacylated phosphatidyl-myo-inositol trimannoside. GDP-D-mannose + Triacylated phosphatidyl-myo-inositol dimannoside <=> GDP + Triacylated phosphatidyl-myo-inositol trimannoside (R11994, EC 2.4.1.-). Catalysed by alpha-1,6-mannosyltransferase: pimC (DSM112329_01699).
Menaquinone <=> Menaquinol. Menaquinone + H+ + NADH <=> Menaquinol + NAD+ (R02964, EC 1.6.5.2). Catalysed by NAD(P)H dehydrogenase (quinone): kefF (DSM112329_00390).
2-Polyprenyl-6-methoxy-1,4-benzoquinone <=> 2-Polyprenyl-3-methyl-6-methoxy-1,4-benzoquinone. 2-Polyprenyl-6-methoxy-1,4-benzoquinone + S-Adenosyl-L-methionine <=> 2-Polyprenyl-3-methyl-6-methoxy-1,4-benzoquinone + S-Adenosyl-L-homocysteine (R08774). Catalysed by demethylmenaquinone methyltransferase / 2-methoxy-6-polyprenyl-1,4-benzoquinol methylase: menG.
meso-2,6-Diaminoheptanedioate <=> UDP-N-acetylmuramoyl-L-alanyl-gamma-D-glutamyl-meso-2,6-diaminopimelate. ATP + UDP-N-acetylmuramoyl-L-alanyl-D-glutamate + meso-2,6-Diaminoheptanedioate <=> ADP + Orthophosphate + UDP-N-acetylmuramoyl-L-alanyl-gamma-D-glutamyl-meso-2,6-diaminopimelate (R02788, EC 6.3.2.13). Catalysed by UDP-N-acetylmuramoyl-L-alanyl-D-glutamate--2,6-diaminopimelate ligase: murE (DSM112329_02163).
UDP-N-acetylmuramoyl-L-alanyl-gamma-D-glutamyl-meso-2,6-diaminopimelate <=> UDP-N-acetylmuramoyl-L-alanyl-D-glutamyl-6-carboxy-L-lysyl-D-alanyl-D-alanine. ATP + UDP-N-acetylmuramoyl-L-alanyl-gamma-D-glutamyl-meso-2,6-diaminopimelate + D-Alanyl-D-alanine <=> ADP + Orthophosphate + UDP-N-acetylmuramoyl-L-alanyl-D-glutamyl-6-carboxy-L-lysyl-D-alanyl-D-alanine (R04617, EC 6.3.2.10). Catalysed by UDP-N-acetylmuramoyl-tripeptide--D-alanyl-D-alanine ligase: murF (DSM112329_02164).
UDP-N-acetylmuramoyl-L-alanyl-D-glutamyl-6-carboxy-L-lysyl-D-alanyl-D-alanine <=> Undecaprenyl-diphospho-N-acetylmuramoyl-L-alanyl-D-glutamyl-meso-2,6-diaminopimeloyl-D-alanyl-D-alanine. UDP-N-acetylmuramoyl-L-alanyl-D-glutamyl-6-carboxy-L-lysyl-D-alanyl-D-alanine + di-trans,poly-cis-Undecaprenyl phosphate <=> UMP + Undecaprenyl-diphospho-N-acetylmuramoyl-L-alanyl-D-glutamyl-meso-2,6-diaminopimeloyl-D-alanyl-D-alanine (R05630, EC 2.7.8.13). Catalysed by phospho-N-acetylmuramoyl-pentapeptide-transferase: mraY (DSM112329_02165).
Undecaprenyl-diphospho-N-acetylmuramoyl-L-alanyl-D-glutamyl-meso-2,6-diaminopimeloyl-D-alanyl-D-alanine <=> Undecaprenyl-diphospho-N-acetylmuramoyl-(N-acetylglucosamine)-L-alanyl-D-glutamyl-meso-2,6-diaminopimeloyl-D-alanyl-D-alanine. Undecaprenyl-diphospho-N-acetylmuramoyl-L-alanyl-D-glutamyl-meso-2,6-diaminopimeloyl-D-alanyl-D-alanine + UDP-N-acetyl-alpha-D-glucosamine <=> Undecaprenyl-diphospho-N-acetylmuramoyl-(N-acetylglucosamine)-L-alanyl-D-glutamyl-meso-2,6-diaminopimeloyl-D-alanyl-D-alanine + UDP (R05032, EC 2.4.1.227). Catalysed by UDP-N-acetylglucosamine--N-acetylmuramyl-(pentapeptide) pyrophosphoryl-undecaprenol N-acetylglucosamine transferase: murG (DSM112329_02168).
D-Glucuronolactone <=> D-Glucarate. D-Glucuronolactone + NAD+ + 2 H2O <=> D-Glucarate + NADH + H+ (R02957, EC 1.2.1.3). Catalysed by aldehyde dehydrogenase (NAD+): ald_2.
O-Succinyl-L-homoserine <=> 2-Oxobutanoate. O-Succinyl-L-homoserine + H2O <=> 2-Oxobutanoate + Succinate + Ammonia (R00999, EC 2.5.1.48). Catalysed by cystathionine gamma-synthase: metC.
O-Succinyl-L-homoserine <=> L-Homocysteine. O-Succinyl-L-homoserine + Hydrogen sulfide <=> L-Homocysteine + Succinate (R01288, EC 2.5.1.48). Catalysed by cystathionine gamma-synthase: metC.
Indole-3-acetaldehyde <=> Indole-3-acetate. Indole-3-acetaldehyde + NAD+ + H2O <=> Indole-3-acetate + NADH + H+ (R02678, EC 1.2.1.3). Catalysed by aldehyde dehydrogenase (NAD+): ald_2.
(Indol-3-yl)acetamide <=> Indole-3-acetate. (Indol-3-yl)acetamide + H2O <=> Indole-3-acetate + Ammonia (R03096, EC 3.5.1.4). Catalysed by amidase: amiA2, amiB2, nylA_1, nylA_2.
Benzoyl-CoA <=> Benzoate. ATP + Benzoate + CoA <=> AMP + Diphosphate + Benzoyl-CoA (R01422, EC 6.2.1.25). Catalysed by benzoate-CoA ligase: bclA (DSM112329_04279).
Phenylacetyl-CoA <=> Phenylacetic acid. Phenylacetyl-CoA + H2O <=> Phenylacetic acid + CoA (R09840, EC 3.1.2.-). Catalysed by acyl-CoA thioesterase: DSM112329_02776.
3,4-Dihydroxyphenylacetaldehyde <=> 3,4-Dihydroxyphenylacetate. 3,4-Dihydroxyphenylacetaldehyde + NAD+ + H2O <=> 3,4-Dihydroxyphenylacetate + NADH + H+ (R03300, EC 1.2.1.39). Catalysed by phenylacetaldehyde dehydrogenase: styD_2.
3-Hydroxyanthranilate <=> Cinnavalininate. 2 3-Hydroxyanthranilate + 4 Oxygen <=> Cinnavalininate + 2 Superoxide + 2 Hydrogen peroxide + 2 H+ (R02670, EC 1.11.1.21, 1.11.1.6). Catalysed by catalase: DSM112329_00939; catalase-peroxidase: katG.
Nicotinate D-ribonucleotide <=> Nicotinate. Nicotinate D-ribonucleotide + Diphosphate + ADP + Orthophosphate <=> Nicotinate + 5-Phospho-alpha-D-ribose 1-diphosphate + ATP + H2O + H+ (R01724, EC 6.3.4.21). Catalysed by nicotinate phosphoribosyltransferase: pncB2 (DSM112329_03597).
Nicotinate D-ribonucleotide <=> Deamino-NAD+. Deamino-NAD+ + H2O <=> AMP + Nicotinate D-ribonucleotide (R03004, EC 3.6.1.22). Catalysed by NAD+ diphosphatase: nudC (DSM112329_03289).
Nicotinate D-ribonucleotide <=> Nicotinate D-ribonucleoside. Nicotinate D-ribonucleotide + H2O <=> Nicotinate D-ribonucleoside + Orthophosphate (R03346, EC 3.1.3.5). Catalysed by 5'/3'-nucleotidase: surE.
Nicotinate D-ribonucleoside <=> Nicotinate. Nicotinate D-ribonucleoside + Orthophosphate <=> Nicotinate + alpha-D-Ribose 1-phosphate + H+ (R02295, EC 2.4.2.1). Catalysed by purine-nucleoside phosphorylase: xapA; purine-nucleoside phosphorylase: deoD.
NAD+ <=> Nicotinamide. NAD+ + Histone N6-acetyl-L-lysine + H2O <=> Nicotinamide + Histone-L-lysine + O-Acetyl-ADP-ribose + H+ (R10633, EC 2.3.1.286). Catalysed by NAD-dependent protein deacetylase/lipoamidase: cobB_2 (DSM112329_01549).
NAD+ <=> Nicotinamide. NAD+ + Protein N6-acetyl-L-lysine + H2O <=> Nicotinamide + Protein lysine + O-Acetyl-ADP-ribose + H+ (R10634, EC 2.3.1.286). Catalysed by NAD-dependent protein deacetylase/lipoamidase: cobB_2.
NAD+ <=> NADP+. NADPH + NAD+ + H+ <=> NADP+ + NADH + H+ (R13176, EC 7.1.1.1). Catalysed by proton-translocating NAD(P)+ transhydrogenase subunit beta: pntB (DSM112329_02131).
dGDP <=> dGTP. dGTP + Pyruvate <=> dGDP + Phosphoenolpyruvate (R01858, EC 2.7.1.40). Catalysed by pyruvate kinase: pyk.
dGDP <=> dGMP. ATP + dGMP <=> ADP + dGDP (R02090, EC 2.7.4.8). Catalysed by guanylate kinase: gmk.
dCDP <=> dCMP. ATP + dCMP <=> ADP + dCDP (R01665, EC 2.7.4.25). Catalysed by CMP/dCMP kinase: cmk.
4-Methyl-2-oxopentanoate <=> L-Leucine. L-Leucine + H2O + NAD+ <=> 4-Methyl-2-oxopentanoate + Ammonia + NADH + H+ (R01088, EC 1.4.1.9). Catalysed by leucine dehydrogenase: ldh.
L-Alanine <=> Pyruvate. L-Alanine + NAD+ + H2O <=> Pyruvate + Ammonia + NADH + H+ (R00396, EC 1.4.1.1). Catalysed by alanine dehydrogenase: ald_3 (DSM112329_01296).
L-Alanine <=> D-Alanine (R00401, EC 5.1.1.1). Catalysed by alanine racemase: alr (DSM112329_03473).
2,3-Dihydroxytoluene <=> 2-Hydroxy-6-keto-2,4-heptadienoate. 2,3-Dihydroxytoluene + Oxygen <=> 2-Hydroxy-6-keto-2,4-heptadienoate (R04089, EC 1.13.11.2). Catalysed by catechol 2,3-dioxygenase: bphC_1; catechol 2,3-dioxygenase: catE_1, catE_2.
4-Guanidinobutanamide <=> 4-Guanidinobutanoate. 4-Guanidinobutanamide + H2O <=> 4-Guanidinobutanoate + Ammonia (R03180, EC 3.5.1.4). Catalysed by amidase: amiA2, amiB2, nylA_1, nylA_2.
D-Arginine <=> 5-Guanidino-2-oxopentanoate. D-Arginine + H2O + Oxygen <=> 5-Guanidino-2-oxopentanoate + Ammonia + Hydrogen peroxide (R02923, EC 1.4.3.3). Catalysed by D-amino-acid oxidase: aao.
Indole <=> L-Tryptophan. L-Serine + Indole <=> L-Tryptophan + H2O (R00674, EC 4.2.1.20). Catalysed by tryptophan synthase alpha chain: trpA.
Pyridoxal phosphate <=> Pyridoxamine phosphate. Pyridoxamine phosphate + H2O + Oxygen <=> Pyridoxal phosphate + Ammonia + Hydrogen peroxide (R00277, EC 1.4.3.5). Catalysed by pyridoxamine 5'-phosphate oxidase: pdxH.
D-Gluconic acid <=> 6-Phospho-D-gluconate. ATP + D-Gluconic acid <=> ADP + 6-Phospho-D-gluconate (R01737, EC 2.7.1.12). Catalysed by gluconokinase: xylB_2 (DSM112329_01881).
O-Phospho-L-serine <=> L-Cysteine. O-Phospho-L-serine + Hydrogen sulfide <=> L-Cysteine + Orthophosphate (R07274, EC 2.5.1.47). Catalysed by cysteine synthase: cysK.
Tryptamine <=> Indole-3-acetaldehyde. Tryptamine + H2O + Oxygen <=> Indole-3-acetaldehyde + Ammonia + Hydrogen peroxide (R02173, EC 1.4.3.4). Catalysed by monoamine oxidase: DSM112329_00421.
Thymine <=> Thymidine. Thymidine + Orthophosphate <=> Thymine + 2-Deoxy-D-ribose 1-phosphate (R01570, EC 2.4.2.4). Catalysed by thymidine phosphorylase: deoA (DSM112329_01566).
dTTP <=> dTMP. dTTP + H2O <=> dTMP + Diphosphate (R11323, EC 3.6.1.-). Catalysed by nucleoside triphosphate pyrophosphatase: maf.
Thymidine <=> dTMP. dTMP + H2O <=> Thymidine + Orthophosphate (R01569, EC 3.1.3.5). Catalysed by 5'/3'-nucleotidase: surE.
7,8-Diaminononanoate <=> 8-Amino-7-(carboxyamino)nonanoate. 7,8-Diaminononanoate + CO2 <=> 8-Amino-7-(carboxyamino)nonanoate (R12933, EC 6.3.3.3). Catalysed by dethiobiotin synthetase: bioD.
3-Hydroxypimeloyl-CoA <=> 3-Oxopimeloyl-CoA. 3-Hydroxypimeloyl-CoA + NAD+ <=> 3-Oxopimeloyl-CoA + NADH + H+ (R05305, EC 1.1.1.35). Catalysed by 3-hydroxyacyl-CoA dehydrogenase / enoyl-CoA hydratase / 3-hydroxybutyryl-CoA epimerase: fadJ_1.
Biotin <=> Biotinyl-5'-AMP. ATP + Biotin <=> Diphosphate + Biotinyl-5'-AMP (R01074, EC 6.3.4.15). Catalysed by BirA family transcriptional regulator, biotin operon repressor / biotin---[acetyl-CoA-carboxylase] ligase: birA (DSM112329_05282).
Biotinyl-5'-AMP <=> Holo-[carboxylase]. Biotinyl-5'-AMP + Apo-[carboxylase] <=> AMP + Holo-[carboxylase] (R05145, EC 6.3.4.15). Catalysed by BirA family transcriptional regulator, biotin operon repressor / biotin---[acetyl-CoA-carboxylase] ligase: birA.
Allantoate <=> (S)-Ureidoglycine. Allantoate + H2O <=> (S)-Ureidoglycine + Ammonia + CO2 (R02423, EC 3.5.3.9). Catalysed by allantoate deiminase: amaB (DSM112329_04662).
Urea-1-carboxylate <=> CO2. Urea-1-carboxylate + H2O <=> 2 CO2 + 2 Ammonia (R00005, EC 3.5.1.54). Catalysed by allophanate hydrolase: atzF_2 (DSM112329_01922).
Urea <=> HCO3-. Urea + 2 H2O <=> HCO3- + 2 Ammonia (R13420, EC 3.5.1.5). Catalysed by urease subunit alpha: ureC (DSM112329_04611); urease subunit beta: ureB1 (DSM112329_04612); urease subunit gamma: ureA (DSM112329_04613).
HCO3- <=> CO2. HCO3- + H+ <=> CO2 + H2O (R10092, EC 4.2.1.1). Catalysed by carbonic anhydrase: mtcA2 (DSM112329_01488), mtcA1_1 (DSM112329_01651), mtcA1_2 (DSM112329_03314).
alpha-Maltose 1-phosphate <=> Amylose. alpha-Maltose 1-phosphate + Amylose(n) <=> Orthophosphate + Amylose(n+2) (R09994, EC 2.4.99.16). Catalysed by starch synthase (maltosyl-transferring): glgE2 (DSM112329_01833).
Starch <=> Dextrin. Starch <=> Dextrin + Maltose (R02112, EC 3.2.1.1). Catalysed by maltose alpha-D-glucosyltransferase / alpha-amylase: treS (DSM112329_01834).
Maltodextrin <=> Maltose. Maltodextrin + H2O <=> Maltose (R11262, EC 3.2.1.1). Catalysed by maltose alpha-D-glucosyltransferase / alpha-amylase: treS.
Maltose <=> alpha,alpha-Trehalose (R01557, EC 5.4.99.16). Catalysed by maltose alpha-D-glucosyltransferase / alpha-amylase: treS.
Maltose <=> D-Glucose. Amylose + n D-Glucose <=> n Maltose (R05196, EC 2.4.1.25). Catalysed by 4-alpha-glucanotransferase: malQ.
Maltose <=> alpha-Maltose 1-phosphate. ATP + Maltose <=> ADP + alpha-Maltose 1-phosphate (R09945, EC 2.7.1.175). Catalysed by maltokinase: mak1 (DSM112329_01835).
Tyramine <=> 4-Hydroxyphenylacetaldehyde. Tyramine + H2O + Oxygen <=> 4-Hydroxyphenylacetaldehyde + Ammonia + Hydrogen peroxide (R02382, EC 1.4.3.4). Catalysed by monoamine oxidase: DSM112329_00421.
3-Dehydrosphinganine <=> Oxidized ceramide. 3-Dehydrosphinganine + Acyl-CoA <=> Oxidized ceramide + CoA (R13552, EC 2.3.1.-). Catalysed by bacterial ceramide synthase: yghO (DSM112329_01518).
S-(Hydroxymethyl)glutathione <=> S-Formylglutathione. S-(Hydroxymethyl)glutathione + NAD+ <=> S-Formylglutathione + NADH + H+ (R06983, EC 1.1.1.284). Catalysed by S-(hydroxymethyl)glutathione dehydrogenase / alcohol dehydrogenase: flhA_2.
Molybdoenzyme molybdenum cofactor <=> Guanylyl molybdenum cofactor. Molybdoenzyme molybdenum cofactor + GTP <=> Guanylyl molybdenum cofactor + Diphosphate (R11581, EC 2.7.7.77). Catalysed by molybdenum cofactor guanylyltransferase: mobA (DSM112329_01766).
Dopamine <=> 3,4-Dihydroxyphenylacetaldehyde. Dopamine + H2O + Oxygen <=> 3,4-Dihydroxyphenylacetaldehyde + Ammonia + Hydrogen peroxide (R04300, EC 1.4.3.4). Catalysed by monoamine oxidase: DSM112329_00421.
3-Methoxytyramine <=> 3-Methoxy-4-hydroxyphenylacetaldehyde. 3-Methoxytyramine + H2O + Oxygen <=> 3-Methoxy-4-hydroxyphenylacetaldehyde + Hydrogen peroxide + Ammonia (R04890, EC 1.4.3.4). Catalysed by monoamine oxidase: DSM112329_00421.
Propanoate <=> Propanoyl-CoA. ATP + Propanoate + CoA <=> AMP + Diphosphate + Propanoyl-CoA (R00925, EC 6.2.1.1). Catalysed by acetyl-CoA synthetase: acsA_1, acsA_2, acsA_3, acsA_5.
